AGORA2 Salmonella enterica subsp enterica serovar Enteritidis str 596866 22: Reactions with no subsystem
Organism: Salmonella enterica subsp enterica serovar Enteritidis str 596866 22
31 reactions and 17 genes.

1. ATP synthase (four protons for one ATP), periplasmatic (ATPS4pp)
   ADP [cytosol] + 4 H+ [periplasm] + phosphate [cytosol] -> ATP [cytosol] + H2O [cytosol] + 3 H+ [cytosol]

2. cytochrome oxidase bd (ubiquinol-8: 2 protons), periplasmatic (CYTBDpp)
   2 H+ [cytosol] + 0.5 O2 [cytosol] + Ubiquinol-8 [cytosol] -> H2O [cytosol] + 2 H+ [periplasm] + Ubiquinone-8 [cytosol]

3. formate dehydrogenase (quinone-8: 2 protons), periplasmatic (FDH2pp)
   Formate [cytosol] + 3 H+ [cytosol] + Ubiquinone-8 [cytosol] -> CO2 [cytosol] + 2 H+ [periplasm] + Ubiquinol-8 [cytosol]

4. frdo (FRDO), EC 1.18.1.2
   Reduced ferredoxin + NADP+ -> Oxidized ferredoxin + H+ + NADPH  (cytosol)
   Genes: SEEE6622_RS25045

5. hydrogenase (ubiquinone-8: 2 protons), periplasmatic (HYD1pp)
   Hydrogen [cytosol] + 2 H+ [cytosol] + Ubiquinone-8 [cytosol] -> 2 H+ [periplasm] + Ubiquinol-8 [cytosol]

6. NADH dehydrogenase (ubiquinone-8 ) (NADH5), EC 1.6.5.3
   H+ + NADH + Ubiquinone-8 -> NAD+ + Ubiquinol-8  (cytosol)
   Genes: SEEE6622_RS32500

7. NADH dehydrogenase (ubiquinone-8 & 3.5 protons), periplasmatic (NADH6pp)
   4.5 H+ [cytosol] + NADH [cytosol] + Ubiquinone-8 [cytosol] -> 3.5 H+ [periplasm] + NAD+ [cytosol] + Ubiquinol-8 [cytosol]

8. Nitrate reductase (Ubiquinol-8), periplasmatic (NO3R1pp)
   2 H+ [cytosol] + Nitrate [cytosol] + Ubiquinol-8 [cytosol] -> H2O [cytosol] + 2 H+ [periplasm] + Nitrite [cytosol] + Ubiquinone-8 [cytosol]

9. nitrite Reductase (NADH) (NTRIR2x), EC 1.7.1.15
   5 H+ + 3 NADH + Nitrite -> 2 H2O + 3 NAD+ + Ammonium  (cytosol)
   Genes: 910414.3.3535_51.peg

10. Nitrite reductase (NADP) (NTRIR2y), EC 1.7.1.4
   5 H+ + 3 NADPH + Nitrite -> 2 H2O + 3 NADP+ + Ammonium  (cytosol)
   Genes: 910414.3.3535_51.peg

11. Cytochrome c nitrite reductase (NTRIR5), EC 1.7.2.2
   6 Ferricytochrome c + 2 H2O + Ammonium <-> 6 Ferrocytochrome C + 8 H+ + Nitrite  (cytosol)
   Genes: SEEE6622_RS33870

12. Respiratory nitrate reductase, periplasmic (Ubiquinol), periplasmatic (NO3rPuqpp)
   Nitrate [periplasm] + Ubiquinol-8 [cytosol] -> H2O [periplasm] + Nitrite [periplasm] + Ubiquinone-8 [cytosol]

13. Ammonia-forming cytochrome c nitrite reductase, periplasmic (Menaquinol), periplasmatic (NO2rPmqpp)
   2 H+ [periplasm] + 3 Menaquinol 8 [cytosol] + Nitrite [periplasm] -> 2 H2O [periplasm] + 3 Menaquinone 8 [cytosol] + Ammonium [periplasm]

14. Hydrogenase (menaquinone8: 2 protons), periplasmatic (HYD2pp)
   Hydrogen [cytosol] + 2 H+ [cytosol] + Menaquinone 8 [cytosol] -> 2 H+ [periplasm] + Menaquinol 8 [cytosol]

15. Cytochrome oxidase, proton pump (Menaquinol), periplasmatic (CYOmqpp)
   4 H+ [cytosol] + Menaquinol 8 [cytosol] + 0.5 O2 [cytosol] -> H2O [cytosol] + 4 H+ [periplasm] + Menaquinone 8 [cytosol]

16. NADH dehydrogenase (menaquinone-8 & 0 protons) (NADH10), EC 1.6.5.3
   H+ + Menaquinone 8 + NADH -> Menaquinol 8 + NAD+  (cytosol)
   Genes: SEEE6622_RS32500

17. cytochrome oxidase bd (menaquinol-8: 2 protons), periplasmatic (CYTBD2pp)
   2 H+ [cytosol] + Menaquinol 8 [cytosol] + 0.5 O2 [cytosol] -> H2O [cytosol] + 2 H+ [periplasm] + Menaquinone 8 [cytosol]

18. bio1
   0.0030965 10-Formyltetrahydrofolate + 0.0030965 2-Demethylmenaquinone 8 + 0.0030965 5-Methyltetrahydrofolate + 0.0030965 acyl carrier protein + 0.025011 Peptidoglycan polymer (n subunits) + 0.0030965 Adenosylcobalamin + 0.42793 L-alanine + 0.0030965 S-Adenosyl-L-methionine + 0.2467 L-arginine + 0.20083 L-asparagine + 0.20083 L-aspartate + 40.1102 ATP + 0.0030965 calcium(2+) + 0.0030965 Chloride + 0.010648 cardiolipin (tetraoctadecanoyl, n-C18:0) + 0.010648 cardiolipin (14-methyl-hexadecanoyl, anteiso-C17) + 0.010648 cardiolipin (15-methyl-hexadecanoyl, iso-C17) + 0.0030965 CoA + 0.0030965 Co2+ + 0.025011 core oligosaccharide lipid A + 0.084104 CTP + 0.0030965 Cu2+ + 0.076147 L-cysteine + 0.015348 dATP + 0.016693 dCTP + 0.016693 dGTP + DNA replication + 0.02504 dTDP-L-rhamnose + 0.015348 dTTP + 0.0030965 FAD + 0.0030965 Fe2+ + 0.0030965 Fe3+ + 0.21909 L-glutamine + 0.21909 L-glutamate + 0.50987 Glycine + 0.0030965 Reduced glutathione + 0.13541 GTP + 35.5403 H2O + 0.079264 L-histidine + 0.2418 L-isoleucine + 0.0030965 potassium + 0.02504 KDO(2)-lipid IV(A) with laurate + 0.37539 L-leucine + 0.28544 L-lysine + 0.1278 L-methionine + 0.0030965 magnesium + 0.0030965 Mn2+ + 0.0030965 Menaquinone 8 + 0.0030965 NAD+ + 0.0030965 NADP+ + 0.010648 phosphatidylethanolamine (dioctadecanoyl, n-C18:0) + 0.010648 Phosphatidylethanolamine (14-methyl-hexadecanoyl, anteiso-C17) + 0.010648 Phosphatidylethanolamine (15-methyl-hexadecanoyl, iso-C17) + 0.010648 Phosphatidylglycerol (dioctadecanoyl, n-C18:0) + 0.010648 Phosphatidylglycerol (14-methyl-hexadecanoyl, anteiso-C17) + 0.010648 Phosphatidylglycerol (15-methyl-hexadecanoyl, iso-C17) + 0.15452 L-phenylalanine + 0.0030965 Protoheme + 0.18435 L-proline + Protein biosynthesis + 0.0030965 Putrescine + 0.0030965 Pyridoxal 5-phosphate + 0.0030965 Ubiquinone-8 + 0.0030965 Riboflavin + RNA transcription + 0.17946 L-serine + 0.0030965 Siroheme + 0.0030965 sulfate + 0.0030965 Spermidine + 0.0030965 5,6,7,8-Tetrahydrofolate + 0.0030965 Thiamine diphosphate + 0.21107 L-threonine + 0.047202 L-tryptophan + 0.12068 L-tyrosine + 0.025011 Undecaprenyl diphosphate + 0.090832 UTP + 0.35223 L-valine + 0.0030965 Zinc -> 0.025011 Peptidoglycan polymer (n-1 subunits) + 40 ADP + 0.0030965 apoprotein + Produced biomass + 0.0030965 Cobinamide + 0.0030965 5,6-Dimethylbenzimidazole + 40 H+ + 39.9969 phosphate + 0.4846 Diphosphate  (cytosol)

19. Dimethyl sulfoxide reductase (Menaquinol 8) (DMSOR1), EC 1.8.5.3
   Dimethyl sulfoxide + Menaquinol 8 -> Dimethyl sulfide + H2O + Menaquinone 8  (cytosol)
   Genes: (SEEE6622_RS24440 or SEEE6622_RS33715 or SEEE6622_RS42355) and (SEEE6622_RS24445 or SEEE6622_RS33720) and (SEEE6622_RS42345 or SEEE6622_RS24450)

20. Dimethyl sulfoxide reductase (Menaquinol), periplasmatic (DMSORmqpp)
   Dimethyl sulfoxide [periplasm] + Menaquinol 8 [cytosol] -> Dimethyl sulfide [periplasm] + H2O [periplasm] + Menaquinone 8 [cytosol]

21. Nitrate reductase (Menaquinol-8), periplasmatic (NO3R2pp)
   2 H+ [cytosol] + Menaquinol 8 [cytosol] + Nitrate [cytosol] -> H2O [cytosol] + 2 H+ [periplasm] + Menaquinone 8 [cytosol] + Nitrite [cytosol]

22. Respiratory nitrate reductase, periplasmic (Menaquinol), periplasmatic (NO3rPmqpp)
   Menaquinol 8 [cytosol] + Nitrate [periplasm] -> H2O [periplasm] + Menaquinone 8 [cytosol] + Nitrite [periplasm]

23. Ammonia-forming cytochrome c nitrite reductase, periplasmic (Ubiquinol), periplasmatic (NO2rPuqpp)
   2 H+ [periplasm] + Nitrite [periplasm] + 3 Ubiquinol-8 [cytosol] -> 2 H2O [periplasm] + Ammonium [periplasm] + 3 Ubiquinone-8 [cytosol]

24. Trimethylamine N-oxide reductase (menaquinol 8) (TMAOR1), EC 1.6.6.9
   H+ + Menaquinol 8 + Trimethylamine N-oxide -> H2O + Menaquinone 8 + trimethylamine  (cytosol)
   Genes: (SEEE6622_RS33720 or SEEE6622_RS24445) and (SEEE6622_RS33715 or SEEE6622_RS42355 or SEEE6622_RS24440) and (SEEE6622_RS42345 or SEEE6622_RS24450)

25. Trimethylamine N-oxide reductase menaquinol 8 (extracellular) irreversible, periplasmatic (TMAOR1epp)
   H+ [periplasm] + Menaquinol 8 [cytosol] + Trimethylamine N-oxide [periplasm] -> H2O [periplasm] + Menaquinone 8 [cytosol] + trimethylamine [periplasm]

26. Trimethylamine N-oxide reductase demethylmenaquinol 8 (extracellular), periplasmatic (TMAOR2epp)
   2-Demethylmenaquinol 8 [cytosol] + H+ [periplasm] + Trimethylamine N-oxide [periplasm] <-> 2-Demethylmenaquinone 8 [cytosol] + H2O [periplasm] + trimethylamine [periplasm]

27. Hydrogenase (Demethylmenaquinone-8: 2 protons) (HYD3), EC 1.12.99.6
   2-Demethylmenaquinone 8 + Hydrogen -> 2-Demethylmenaquinol 8  (cytosol)
   Genes: (SEEE6622_RS44180 or SEEE6622_RS29635 or SEEE6622_RS45490) and (SEEE6622_RS45495 or SEEE6622_RS44175 or SEEE6622_RS29650)

28. Dimethyl sulfoxide reductase (Demethylmenaquinol 8) (DMSOR2), EC 1.8.5.3
   2-Demethylmenaquinol 8 + Dimethyl sulfoxide -> 2-Demethylmenaquinone 8 + Dimethyl sulfide + H2O  (cytosol)
   Genes: (SEEE6622_RS42345 or SEEE6622_RS24450) and (SEEE6622_RS33720 or SEEE6622_RS24445) and (SEEE6622_RS42355 or SEEE6622_RS33715 or SEEE6622_RS24440)

29. NADH dehydrogenase (demethylmenaquinone-8 & 0 protons) (NADH9), EC 1.6.5.3
   2-Demethylmenaquinone 8 + H+ + NADH -> 2-Demethylmenaquinol 8 + NAD+  (cytosol)
   Genes: SEEE6622_RS32500

30. Dimethyl sulfoxide reductase (2-demethylmenaquinone), periplasmatic (DMSORdmqpp)
   2-Demethylmenaquinol 8 [cytosol] + Dimethyl sulfoxide [periplasm] -> 2-Demethylmenaquinone 8 [cytosol] + Dimethyl sulfide [periplasm] + H2O [periplasm]

31. Trimethylamine N-oxide reductase (demethylmenaquinol 8) (TMAOR2), EC 1.6.6.9
   2-Demethylmenaquinol 8 + H+ + Trimethylamine N-oxide -> 2-Demethylmenaquinone 8 + H2O + trimethylamine  (cytosol)
   Genes: (SEEE6622_RS24450 or SEEE6622_RS42345) and (SEEE6622_RS24445 or SEEE6622_RS33720) and (SEEE6622_RS24440 or SEEE6622_RS33715 or SEEE6622_RS42355)

Genes: SEEE6622_RS24440, SEEE6622_RS33715, SEEE6622_RS42355, SEEE6622_RS24445, SEEE6622_RS33720, SEEE6622_RS42345, SEEE6622_RS24450, SEEE6622_RS25045, SEEE6622_RS44180, SEEE6622_RS29635, SEEE6622_RS45490, SEEE6622_RS45495, SEEE6622_RS44175, SEEE6622_RS29650, SEEE6622_RS32500, 910414.3.3535_51.peg, SEEE6622_RS33870